A KEGG organism pathway
Organism: Streptomyces sp. FR-008 (Prokaryotes > Bacteria > Actinomycetota > Streptomyces)
The steps and any description are KEGG's general ones. This genome's genes are matched to them by orthology.
Only part of this genome's gene assignments is listed here.

Reactions
L-Glutamate => L-Glutamyl 5-phosphate. ATP + L-Glutamate <=> ADP + L-Glutamyl 5-phosphate (R00239, EC 2.7.2.11). Catalysed by glutamate 5-kinase: SFR_5107.
L-Glutamyl 5-phosphate => L-Glutamate 5-semialdehyde. L-Glutamate 5-semialdehyde + Orthophosphate + NADP+ <=> L-Glutamyl 5-phosphate + NADPH + H+ (R03313, EC 1.2.1.41). Catalysed by glutamate-5-semialdehyde dehydrogenase: proA (SFR_5109).

The pathway described above: Carbapenem biosynthesis - Streptomyces sp. FR-008
KEGG pathway stfr00332
Class: Metabolism > Biosynthesis of other secondary metabolites

Carbapenems are broad-spectrum beta-lactam antibiotics, which are often considered as the antibiotics of last resort. A naturally occurring carbapenem, thienamycin, was first discovered in Streptomyces cattleya. This diagram shows how a simple carbapenem, carbapenem-3-carboxylate, is synthesized from malonyl-CoA and pyrroline-5-carboxylate. For structurally complex carbapenems, such as thienamycin, olivanic acid, epi-thienamycin and carbapenems of the OA-6129 group, uncertainty remains about the mechanism and timing for the inversion of the C-5 carbapenam bridgehead, the desaturation of the C-2/C-3 bond and the attachment of the C-2 and C-6 side chains.
